A KEGG organism pathway
Organism: Leclercia sp. W6 (Prokaryotes > Bacteria > Enterobacteria > Leclercia)
The steps and any description are KEGG's general ones. This genome's genes are matched to them by orthology.

Reactions
* L-Leucine <=> 4-Methyl-2-oxopentanoate. L-Leucine + 2-Oxoglutarate <=> 4-Methyl-2-oxopentanoate + L-Glutamate (R01090, EC 2.6.1.42). Catalysed by branched-chain amino acid aminotransferase: ilvE (DVA43_18730).
* Enzyme N6-(dihydrolipoyl)lysine => Enzyme N6-(lipoyl)lysine. Enzyme N6-(dihydrolipoyl)lysine + NAD+ <=> Enzyme N6-(lipoyl)lysine + NADH + H+ (R07618, EC 1.8.1.4). Catalysed by dihydrolipoyl dehydrogenase: lpdA (DVA43_13915).
* 2-Methylbut-2-enoyl-CoA => (2S,3S)-3-Hydroxy-2-methylbutanoyl-CoA. (2S,3S)-3-Hydroxy-2-methylbutanoyl-CoA <=> 2-Methylbut-2-enoyl-CoA + H2O (R04204, EC 4.2.1.17). Catalysed by enoyl-CoA hydratase: DVA43_05260; 3-hydroxyacyl-CoA dehydrogenase / enoyl-CoA hydratase / 3-hydroxybutyryl-CoA epimerase: fadJ (DVA43_01470); 3-hydroxyacyl-CoA dehydrogenase / enoyl-CoA hydratase / 3-hydroxybutyryl-CoA epimerase / enoyl-CoA isomerase: fadB (DVA43_19080).
* (2S,3S)-3-Hydroxy-2-methylbutanoyl-CoA <=> 2-Methylacetoacetyl-CoA. (2S,3S)-3-Hydroxy-2-methylbutanoyl-CoA + NAD+ <=> 2-Methylacetoacetyl-CoA + NADH + H+ (R04203, EC 1.1.1.35). Catalysed by 3-hydroxyacyl-CoA dehydrogenase / enoyl-CoA hydratase / 3-hydroxybutyryl-CoA epimerase: fadJ; 3-hydroxyacyl-CoA dehydrogenase / enoyl-CoA hydratase / 3-hydroxybutyryl-CoA epimerase / enoyl-CoA isomerase: fadB.
* 2-Methylacetoacetyl-CoA => Propanoyl-CoA + Acetyl-CoA. Propanoyl-CoA + Acetyl-CoA <=> CoA + 2-Methylacetoacetyl-CoA (R00927, EC 2.3.1.16). Catalysed by acetyl-CoA acyltransferase: fadI (DVA43_01465), fadA (DVA43_19075).
* Acetyl-CoA <=> Acetoacetyl-CoA. 2 Acetyl-CoA <=> CoA + Acetoacetyl-CoA (R00238, EC 2.3.1.16, 2.3.1.9). Catalysed by acetyl-CoA C-acetyltransferase: DVA43_22890; acetyl-CoA acyltransferase: fadI, fadA.
* 2-Methylprop-2-enoyl-CoA => (S)-3-Hydroxyisobutyryl-CoA. 2-Methylprop-2-enoyl-CoA + H2O <=> (S)-3-Hydroxyisobutyryl-CoA (R04224, EC 4.2.1.17). Catalysed by enoyl-CoA hydratase: DVA43_05260; 3-hydroxyacyl-CoA dehydrogenase / enoyl-CoA hydratase / 3-hydroxybutyryl-CoA epimerase: fadJ; 3-hydroxyacyl-CoA dehydrogenase / enoyl-CoA hydratase / 3-hydroxybutyryl-CoA epimerase / enoyl-CoA isomerase: fadB.
* (S)-Methylmalonate semialdehyde => Methylmalonate. (S)-Methylmalonate semialdehyde + NAD+ + H2O <=> Methylmalonate + NADH + H+ (R03869, EC 1.2.1.3). Catalysed by aldehyde dehydrogenase (NAD+): DVA43_15005.
* 3-Methylcrotonyl-CoA <=> 3-Hydroxyisovaleryl-CoA. 3-Hydroxyisovaleryl-CoA <=> 3-Methylcrotonyl-CoA + H2O (R04137, EC 4.2.1.17). Catalysed by enoyl-CoA hydratase: DVA43_05260; 3-hydroxyacyl-CoA dehydrogenase / enoyl-CoA hydratase / 3-hydroxybutyryl-CoA epimerase: fadJ; 3-hydroxyacyl-CoA dehydrogenase / enoyl-CoA hydratase / 3-hydroxybutyryl-CoA epimerase / enoyl-CoA isomerase: fadB.
* L-Valine <=> 3-Methyl-2-oxobutanoic acid. L-Valine + 2-Oxoglutarate <=> 3-Methyl-2-oxobutanoic acid + L-Glutamate (R01214, EC 2.6.1.42). Catalysed by branched-chain amino acid aminotransferase: ilvE.
* L-Isoleucine <=> (S)-3-Methyl-2-oxopentanoic acid. L-Isoleucine + 2-Oxoglutarate <=> (S)-3-Methyl-2-oxopentanoic acid + L-Glutamate (R02199, EC 2.6.1.42). Catalysed by branched-chain amino acid aminotransferase: ilvE.
* L-3-Aminoisobutanoate <=> (S)-Methylmalonate semialdehyde. L-3-Aminoisobutanoate + 2-Oxoglutarate <=> (S)-Methylmalonate semialdehyde + L-Glutamate (R04188, EC 2.6.1.22). Catalysed by 4-aminobutyrate aminotransferase / (S)-3-amino-2-methylpropionate transaminase / 5-aminovalerate transaminase: DVA43_15170.

The pathway described above: Valine, leucine and isoleucine degradation - Leclercia sp. W6
KEGG pathway ley00280
Class: Metabolism > Amino acid metabolism
